AGORA2 Veillonella sp ACP1: Urea cycle
Organism: Veillonella sp ACP1
5 reactions and 4 genes.

1. N-acetyl-g-glutamyl-phosphate reductase, EC 1.2.1.38
   2-acetamido-5-oxopentanoate + NADP+ + phosphate <-> N-acetyl-L-gamma-glutamyl phosphate(3-) + H+ + NADPH  (cytosol)
   Genes: HMPREF1151_RS07090

2. L-Glutamate 5-Semialdehyde Dehydratase (Spontaneous)
   L-Glutamate 5-semialdehyde -> 1-Pyrroline-5-carboxylate + H2O + H+  (cytosol)

3. ornithine carbamoyltransferase, EC 2.1.3.3
   Carbamoyl phosphate + Ornithine <-> L-citrulline + H+ + phosphate  (cytosol)
   Genes: HMPREF1151_RS07085

4. Ornithine Decarboxylase, EC 4.1.1.17
   H+ + Ornithine -> CO2 + Putrescine  (cytosol)
   Genes: HMPREF1151_RS06335

5. Spermidine Synthase, EC 2.5.1.16
   S-Adenosylmethioninamine + Putrescine -> 5-Methylthioadenosine + H+ + Spermidine  (cytosol)
   Genes: HMPREF1151_RS01045

Genes: HMPREF1151_RS07090, HMPREF1151_RS07085, HMPREF1151_RS06335, HMPREF1151_RS01045